Arginine and proline metabolism in Eubacterium siraeum V10Sc8a
Subsystem of AGORA2 Eubacterium siraeum V10Sc8a, a genome-scale metabolic model of Eubacterium siraeum V10Sc8a, version 2.01. It holds 8 reactions and 9 genes.

reaction | equation | compartment | EC | gene rule | PMID
5DOAN: 5-deoxyadenosine nuclosidase | 5-Deoxyadenosine + H2O => 5-deoxyribose + Adenine | cytosol | - | - | -
ACGK: acetylglutamate kinase | N-acetyl-L-glutamate(2-) + ATP => N-acetyl-L-gamma-glutamyl phosphate(3-) + ADP | cytosol | 2.7.2.8 | 717961.3.1000.peg or 717961.3.1642_19_1.peg | -
ACOTA: acetylornithine transaminase | N(2)-acetyl-L-ornithine + 2-Oxoglutarate <=> 2-acetamido-5-oxopentanoate + L-glutamate | cytosol | 2.6.1.11 | 717961.3.1641_7.peg | -
GLU5K: glutamate 5-kinase | ATP + L-glutamate => ADP + L-Glutamate 5-phosphate | cytosol | 2.7.2.11 | 717961.3.368.peg | -
ARGDC: arginine decarboxylase | L-arginine + H+ => agmatinium(2+) + CO2 | cytosol | 4.1.1.19 | ES1_06400 or ES1_08970 | -
EHGLAT: L-Erythro-4-Hydroxyglutamate:2-Oxoglutarate Aminotransferase | 2-Oxoglutarate + erythro-4-hydroxy-L-glutamate(1-) => 4-hydroxy-2-oxoglutarate(2-) + L-glutamate | cytosol | 2.6.1.1 | ES1_16260 or ES1_08060 | -
P5CRyr: L-ProlineNADP+ 5-oxidoreductase | NADP+ + L-proline <=> 1-Pyrroline-5-carboxylate + 2 H+ + NADPH | cytosol | 1.5.1.2 | ES1_01010 | -
PRO1x: L-ProlineNAD+ 5-Oxidoreductase | NAD+ + L-proline => 1-Pyrroline-5-carboxylate + 2 H+ + NADH | cytosol | 1.5.1.2, 1.5.99.8 | ES1_01010 | -

Genes: 717961.3.1000.peg, 717961.3.1642_19_1.peg, 717961.3.1641_7.peg, ES1_06400, ES1_08970, ES1_16260, ES1_08060, 717961.3.368.peg, ES1_01010